D-Amino acid metabolism - Dehalococcoides mccartyi CBDB1
KEGG pathway deh00470
Organism: Dehalococcoides mccartyi CBDB1 (Prokaryotes > Bacteria > Chloroflexota > Dehalococcoides)
Genes are placed on KEGG's reference pathway by orthology. The organism may not use every step.
Class: Metabolism > Metabolism of other amino acids

Reactions
  D-Alanine => D-Alanyl-D-alanine. ATP + 2 D-Alanine <=> ADP + Orthophosphate + D-Alanyl-D-alanine (R01150, EC 6.3.2.4). Catalysed by D-alanine-D-alanine ligase: ddl (cbdbA616).
  D-Glutamine => D-Glutamate. D-Glutamine + H2O <=> D-Glutamate + Ammonia (R01579, EC 3.5.1.2). Catalysed by phosphoribosylformylglycinamidine synthase subunit PurQ / glutaminase: purQ (cbdbA323).
  LL-2,6-Diaminoheptanedioate <=> meso-2,6-Diaminoheptanedioate (R02735, EC 5.1.1.7). Catalysed by diaminopimelate epimerase: dapF (cbdbA715).
  meso-2,6-Diaminoheptanedioate => L-Lysine. meso-2,6-Diaminoheptanedioate <=> L-Lysine + CO2 (R00451, EC 4.1.1.20). Catalysed by diaminopimelate decarboxylase: lysA (cbdbA508).
